Carbon metabolism - Granulibacter bethesdensis CGDNIH1
KEGG pathway gbe01200
Organism: Granulibacter bethesdensis CGDNIH1 (Prokaryotes > Bacteria > Alphaproteobacteria > Granulibacter)
Derived from the reference map by orthology, which does not show that the pathway is active here.
Class: Pathway map

Carbon metabolism is the most basic aspect of life. This map presents an overall view of central carbon metabolism, where the number of carbons is shown for each compound denoted by a circle, excluding a cofactor (CoA, CoM, THF, or THMPT) that is replaced by an asterisk. The map contains carbon utilization pathways of glycolysis (map00010), pentose phosphate pathway (map00030), and citrate cycle (map00020), and six known carbon fixation pathways (map00710 and map00720) as well as some pathways of methane metabolism (map00680). The six carbon fixation pathways are: (1) reductive pentose phosphate cycle (Calvin cycle) in plants and cyanobacteria that perform oxygenic photosynthesis, (2) reductive citrate cycle in photosynthetic green sulfur bacteria and some chemolithoautotrophs, (3) 3-hydroxypropionate bi-cycle in photosynthetic green nonsulfur bacteria, two variants of 4-hydroxybutyrate pathways in Crenarchaeota called (4) hydroxypropionate-hydroxybutyrate cycle and (5) dicarboxylate-hydroxybutyrate cycle, and (6) reductive acetyl-CoA pathway in methanogenic bacteria.

Pentose phosphate pathway (Pentose phosphate cycle) (module M00004, complete in this genome)
1. beta-D-Glucose 6-phosphate => D-Glucono-1,5-lactone 6-phosphate. beta-D-Glucose 6-phosphate + NADP+ <=> D-Glucono-1,5-lactone 6-phosphate + NADPH + H+ (R02736, EC 1.1.1.363, 1.1.1.49). Catalysed by glucose-6-phosphate 1-dehydrogenase: GbCGDNIH1_0798, GbCGDNIH1_0853. Alternatively: beta-D-Glucose 6-phosphate + NAD+ <=> D-Glucono-1,5-lactone 6-phosphate + NADH + H+ (R10907, EC 1.1.1.363). Catalysed by glucose-6-phosphate 1-dehydrogenase: GbCGDNIH1_0798, GbCGDNIH1_0853.
2. D-Glucono-1,5-lactone 6-phosphate => 6-Phospho-D-gluconate. D-Glucono-1,5-lactone 6-phosphate + H2O <=> 6-Phospho-D-gluconate (R02035, EC 3.1.1.31). Catalysed by 6-phosphogluconolactonase: GbCGDNIH1_0851.
3. 6-Phospho-D-gluconate => D-Ribulose 5-phosphate. 6-Phospho-D-gluconate + NADP+ <=> D-Ribulose 5-phosphate + CO2 + NADPH + H+ (R01528, EC 1.1.1.44). Catalysed by 6-phosphogluconate dehydrogenase: GbCGDNIH1_0854. Alternatively: 6-Phospho-D-gluconate + NAD+ <=> D-Ribulose 5-phosphate + CO2 + NADH + H+ (R10221, EC 1.1.1.343). Catalysed by 6-phosphogluconate dehydrogenase: GbCGDNIH1_0854.
4. D-Ribulose 5-phosphate <=> D-Xylulose 5-phosphate (R01529, EC 5.1.3.1). Catalysed by ribulose-phosphate 3-epimerase: GbCGDNIH1_2141.
5. From the product of step 3: D-Ribulose 5-phosphate <=> D-Ribose 5-phosphate. D-Ribose 5-phosphate <=> D-Ribulose 5-phosphate (R01056, EC 5.3.1.6). Catalysed by ribose 5-phosphate isomerase A: GbCGDNIH1_0858.
6. D-Ribose 5-phosphate + D-Xylulose 5-phosphate <=> Sedoheptulose 7-phosphate + D-Glyceraldehyde 3-phosphate. Sedoheptulose 7-phosphate + D-Glyceraldehyde 3-phosphate <=> D-Ribose 5-phosphate + D-Xylulose 5-phosphate (R01641, EC 2.2.1.1). Catalysed by transketolase: GbCGDNIH1_0856.
7. Sedoheptulose 7-phosphate + D-Glyceraldehyde 3-phosphate <=> D-Erythrose 4-phosphate + D-Fructose 6-phosphate (R08575, EC 2.2.1.2). Catalysed by transaldolase / glucose-6-phosphate isomerase: GbCGDNIH1_0855.
8. D-Erythrose 4-phosphate + D-Xylulose 5-phosphate <=> D-Fructose 6-phosphate + D-Glyceraldehyde 3-phosphate. D-Fructose 6-phosphate + D-Glyceraldehyde 3-phosphate <=> D-Erythrose 4-phosphate + D-Xylulose 5-phosphate (R01067, EC 2.2.1.1). Catalysed by transketolase: GbCGDNIH1_0856.
9. D-Fructose 6-phosphate <=> alpha-D-Glucose 6-phosphate. alpha-D-Glucose 6-phosphate <=> D-Fructose 6-phosphate (R13199, EC 5.3.1.9). Catalysed by transaldolase / glucose-6-phosphate isomerase: GbCGDNIH1_0855.
10. alpha-D-Glucose 6-phosphate <=> beta-D-Glucose 6-phosphate (R02739, EC 5.3.1.9). Catalysed by transaldolase / glucose-6-phosphate isomerase: GbCGDNIH1_0855.

Formaldehyde assimilation, serine pathway (module M00346, complete in this genome)
1. Glycine => L-Serine. 5,10-Methylenetetrahydrofolate + Glycine + H2O <=> Tetrahydrofolate + L-Serine (R00945, EC 2.1.2.1). Catalysed by glycine hydroxymethyltransferase: GbCGDNIH1_1008.
2. L-Serine => Hydroxypyruvate. L-Serine + Glyoxylate <=> Hydroxypyruvate + Glycine (R00588, EC 2.6.1.45). Catalysed by alanine-glyoxylate transaminase / serine-glyoxylate transaminase / serine-pyruvate transaminase: GbCGDNIH1_0048.
3. Hydroxypyruvate => D-Glycerate. D-Glycerate + NAD+ <=> Hydroxypyruvate + NADH + H+ (R01388, EC 1.1.1.29). Catalysed by glycerate dehydrogenase: GbCGDNIH1_0049.
4. D-Glycerate => 2-Phospho-D-glycerate. D-Glycerate + ATP <=> 2-Phospho-D-glycerate + ADP (R08572, EC 2.7.1.165). Catalysed by glycerate 2-kinase: GbCGDNIH1_0364.
5. 2-Phospho-D-glycerate <=> Phosphoenolpyruvate. 2-Phospho-D-glycerate <=> Phosphoenolpyruvate + H2O (R00658, EC 4.2.1.11). Catalysed by enolase 1/2/3: GbCGDNIH1_1181.
6. Phosphoenolpyruvate => Oxaloacetate. Orthophosphate + Oxaloacetate <=> H2O + Phosphoenolpyruvate + CO2 (R00345, EC 4.1.1.31). Catalysed by phosphoenolpyruvate carboxylase: GbCGDNIH1_0054, GbCGDNIH1_1334.
7. Oxaloacetate <=> (S)-Malate. (S)-Malate + NAD+ <=> Oxaloacetate + NADH + H+ (R00342, EC 1.1.1.37). Catalysed by malate dehydrogenase: GbCGDNIH1_2071.
8. (S)-Malate => L-Malyl-CoA. ATP + (S)-Malate + CoA <=> ADP + Orthophosphate + L-Malyl-CoA (R01256, EC 6.2.1.9). Catalysed by malate-CoA ligase subunit alpha: GbCGDNIH1_0053; malate-CoA ligase subunit beta: GbCGDNIH1_0052.
9. L-Malyl-CoA <=> Glyoxylate. L-Malyl-CoA <=> Acetyl-CoA + Glyoxylate (R00473, EC 4.1.3.24). Catalysed by malyl-CoA/(S)-citramalyl-CoA lyase: GbCGDNIH1_0055.
10. Glyoxylate => Glycine. Reaction R00588 (GbCGDNIH1_0048), as in step 2 of module M00346.

Citrate cycle (TCA cycle, Krebs cycle) (module M00009, complete in this genome)
1. Acetyl-CoA + Oxaloacetate <=> Citrate. Citrate + CoA <=> Acetyl-CoA + H2O + Oxaloacetate (R00351, EC 2.3.3.1). Catalysed by citrate synthase: GbCGDNIH1_0896.
2. Citrate => Isocitrate. Citrate <=> cis-Aconitate + H2O (R01325, EC 4.2.1.3). Catalysed by aconitate hydratase: GbCGDNIH1_0404. Then: Isocitrate <=> cis-Aconitate + H2O (R01900, EC 4.2.1.3). Catalysed by aconitate hydratase: GbCGDNIH1_0404. Alternatively: Citrate <=> Isocitrate (R01324, EC 4.2.1.3). Catalysed by aconitate hydratase: GbCGDNIH1_0404.
3. Isocitrate => 2-Oxoglutarate. Isocitrate + NADP+ <=> Oxalosuccinate + NADPH + H+ (R01899, EC 1.1.1.42). Catalysed by isocitrate dehydrogenase: GbCGDNIH1_1366. Then: Oxalosuccinate <=> 2-Oxoglutarate + CO2 (R00268, EC 1.1.1.42). Catalysed by isocitrate dehydrogenase: GbCGDNIH1_1366. Alternatively: Isocitrate + NADP+ <=> 2-Oxoglutarate + CO2 + NADPH + H+ (R00267, EC 1.1.1.42). Catalysed by isocitrate dehydrogenase: GbCGDNIH1_1366. Alternatively: Isocitrate + NAD+ <=> 2-Oxoglutarate + CO2 + NADH + H+ (R00709, EC 1.1.1.41). Catalysed by isocitrate dehydrogenase (NAD+): GbCGDNIH1_2050.
4. 2-Oxoglutarate + Enzyme N6-(lipoyl)lysine => [Dihydrolipoyllysine-residue succinyltransferase] S-succinyldihydrolipoyllysine. 2-Oxoglutarate + Thiamin diphosphate <=> 3-Carboxy-1-hydroxypropyl-ThPP + CO2 (R00621, EC 1.2.4.2). Catalysed by 2-oxoglutarate dehydrogenase E1 component: GbCGDNIH1_2068. Then: 3-Carboxy-1-hydroxypropyl-ThPP + Enzyme N6-(lipoyl)lysine <=> [Dihydrolipoyllysine-residue succinyltransferase] S-succinyldihydrolipoyllysine + Thiamin diphosphate (R03316, EC 1.2.4.2). Catalysed by 2-oxoglutarate dehydrogenase E1 component: GbCGDNIH1_2068. Alternatively: 2-Oxoglutarate + Enzyme N6-(lipoyl)lysine <=> [Dihydrolipoyllysine-residue succinyltransferase] S-succinyldihydrolipoyllysine + CO2 (R01700, EC 1.2.4.2). Catalysed by 2-oxoglutarate dehydrogenase E1 component: GbCGDNIH1_2068.
5. [Dihydrolipoyllysine-residue succinyltransferase] S-succinyldihydrolipoyllysine => Succinyl-CoA + Enzyme N6-(dihydrolipoyl)lysine. Succinyl-CoA + Enzyme N6-(dihydrolipoyl)lysine <=> CoA + [Dihydrolipoyllysine-residue succinyltransferase] S-succinyldihydrolipoyllysine (R02570, EC 2.3.1.61). Catalysed by 2-oxoglutarate dehydrogenase E2 component (dihydrolipoamide succinyltransferase): GbCGDNIH1_2067.
6. Enzyme N6-(dihydrolipoyl)lysine => Enzyme N6-(lipoyl)lysine. Enzyme N6-(dihydrolipoyl)lysine + NAD+ <=> Enzyme N6-(lipoyl)lysine + NADH + H+ (R07618, EC 1.8.1.4). Catalysed by dihydrolipoyl dehydrogenase: GbCGDNIH1_1187, GbCGDNIH1_2066.
7. Succinyl-CoA <=> Succinate. ATP + Succinate + CoA <=> ADP + Orthophosphate + Succinyl-CoA (R00405, EC 6.2.1.5). Catalysed by succinyl-CoA synthetase alpha subunit: GbCGDNIH1_2069; succinyl-CoA synthetase beta subunit: GbCGDNIH1_2070.
8. Succinate <=> Fumarate. Quinone + Succinate <=> Hydroquinone + Fumarate (R02164, EC 1.3.5.1). Catalysed by succinate dehydrogenase flavoprotein subunit: GbCGDNIH1_2078; succinate dehydrogenase iron-sulfur subunit: GbCGDNIH1_2077; succinate dehydrogenase cytochrome b subunit: GbCGDNIH1_2080; succinate dehydrogenase membrane anchor subunit: GbCGDNIH1_2079.
9. Fumarate <=> (S)-Malate. (S)-Malate <=> Fumarate + H2O (R01082, EC 4.2.1.2). Catalysed by fumarate hydratase, class I: GbCGDNIH1_1807; fumarate hydratase, class II: GbCGDNIH1_1041.
10. (S)-Malate => Oxaloacetate. Reaction R00342 (GbCGDNIH1_2071), as in step 7 of module M00346. Alternatively: (S)-Malate + Quinone <=> Oxaloacetate + Hydroquinone (R00361, EC 1.1.5.4). Catalysed by malate dehydrogenase (quinone): GbCGDNIH1_1044.

Glycolysis, core module involving three-carbon compounds (module M00002, complete in this genome)
1. Glycerone phosphate <=> D-Glyceraldehyde 3-phosphate. D-Glyceraldehyde 3-phosphate <=> Glycerone phosphate (R01015, EC 5.3.1.1). Catalysed by triosephosphate isomerase (TIM): GbCGDNIH1_0826.
2. D-Glyceraldehyde 3-phosphate <=> 3-Phospho-D-glyceroyl phosphate. D-Glyceraldehyde 3-phosphate + Orthophosphate + NAD+ <=> 3-Phospho-D-glyceroyl phosphate + NADH + H+ (R01061, EC 1.2.1.12). Catalysed by glyceraldehyde 3-phosphate dehydrogenase (phosphorylating): GbCGDNIH1_0311.
3. 3-Phospho-D-glyceroyl phosphate <=> 3-Phospho-D-glycerate. ATP + 3-Phospho-D-glycerate <=> ADP + 3-Phospho-D-glyceroyl phosphate (R01512, EC 2.7.2.3). Catalysed by phosphoglycerate kinase: GbCGDNIH1_0312.
4. 3-Phospho-D-glycerate <=> 2-Phospho-D-glycerate. 2-Phospho-D-glycerate <=> 3-Phospho-D-glycerate (R01518, EC 5.4.2.12). Catalysed by 2,3-bisphosphoglycerate-independent phosphoglycerate mutase: GbCGDNIH1_1712.
5. 2-Phospho-D-glycerate <=> Phosphoenolpyruvate. Reaction R00658 (GbCGDNIH1_1181), as in step 5 of module M00346.
6. Phosphoenolpyruvate => Pyruvate. ATP + Pyruvate <=> ADP + Phosphoenolpyruvate (R00200, EC 2.7.1.40). Catalysed by pyruvate kinase: GbCGDNIH1_0363.

Glyoxylate cycle (module M00012, complete in this genome)
1. Acetyl-CoA + Oxaloacetate <=> Citrate. Reaction R00351 (GbCGDNIH1_0896), as in step 1 of module M00009.
2. Citrate => cis-Aconitate. Reaction R01325 (GbCGDNIH1_0404), as in step 2 of module M00009.
3. cis-Aconitate => Isocitrate. Reaction R01900 (GbCGDNIH1_0404), as in step 2 of module M00009.
4. Isocitrate => Glyoxylate. Isocitrate <=> Succinate + Glyoxylate (R00479, EC 4.1.3.1). Catalysed by isocitrate/methylisocitrate lyase: GbCGDNIH1_0486.
5. Acetyl-CoA + Glyoxylate => (S)-Malate. (S)-Malate + CoA <=> Acetyl-CoA + H2O + Glyoxylate (R00472, EC 2.3.3.9). Catalysed by malate synthase: GbCGDNIH1_2371. Alternatively: Reaction R00473 (GbCGDNIH1_0055), as in step 9 of module M00346. Then: L-Malyl-CoA + H2O <=> (S)-Malate + CoA (R10612). No gene is listed for this reaction.
6. (S)-Malate <=> Oxaloacetate. Reaction R00342 (GbCGDNIH1_2071), as in step 7 of module M00346.

Entner-Doudoroff pathway, glucose-6P => glyceraldehyde-3P + pyruvate (module M00008, complete in this genome)
1. beta-D-Glucose 6-phosphate => D-Glucono-1,5-lactone 6-phosphate. Reaction R02736 (GbCGDNIH1_0798, GbCGDNIH1_0853), as in step 1 of module M00004.
2. D-Glucono-1,5-lactone 6-phosphate => 6-Phospho-D-gluconate. Reaction R02035 (GbCGDNIH1_0851), as in step 2 of module M00004.
3. 6-Phospho-D-gluconate => 2-Dehydro-3-deoxy-6-phospho-D-gluconate. 6-Phospho-D-gluconate <=> 2-Dehydro-3-deoxy-6-phospho-D-gluconate + H2O (R02036, EC 4.2.1.12). Catalysed by phosphogluconate dehydratase: GbCGDNIH1_2043.
4. 2-Dehydro-3-deoxy-6-phospho-D-gluconate <=> D-Glyceraldehyde 3-phosphate + Pyruvate (R05605, EC 4.1.2.14). Catalysed by 2-dehydro-3-deoxyphosphogluconate aldolase / (4S)-4-hydroxy-2-oxoglutarate aldolase: GbCGDNIH1_2044.

Cysteine biosynthesis, serine => cysteine (module M00021, complete in this genome)
1. L-Serine => O-Acetyl-L-serine. L-Serine + Acetyl-CoA <=> O-Acetyl-L-serine + CoA (R00586, EC 2.3.1.30). Catalysed by serine O-acetyltransferase: GbCGDNIH1_2272.
2. O-Acetyl-L-serine + Hydrogen sulfide => L-Cysteine. O-Acetyl-L-serine + Hydrogen sulfide <=> L-Cysteine + Acetate (R00897, EC 2.5.1.47). Catalysed by cysteine synthase: GbCGDNIH1_0906, GbCGDNIH1_1397.

Reductive pentose phosphate cycle (Calvin cycle) (module M00165, partly present)
1. CO2 + D-Ribulose 1,5-bisphosphate => 3-Phospho-D-glycerate. Reaction R00024. No gene is listed for this step.
2. 3-Phospho-D-glycerate <=> 3-Phospho-D-glyceroyl phosphate. Reaction R01512 (GbCGDNIH1_0312), as in step 3 of module M00002.
3. 3-Phospho-D-glyceroyl phosphate <=> D-Glyceraldehyde 3-phosphate. Reaction R01061 (GbCGDNIH1_0311), as in step 2 of module M00002.
4. D-Glyceraldehyde 3-phosphate <=> Glycerone phosphate. Reaction R01015 (GbCGDNIH1_0826), as in step 1 of module M00002.
5. D-Glyceraldehyde 3-phosphate + Glycerone phosphate <=> D-Fructose 1,6-bisphosphate. D-Fructose 1,6-bisphosphate <=> Glycerone phosphate + D-Glyceraldehyde 3-phosphate (R01068, EC 4.1.2.13). Catalysed by fructose-bisphosphate aldolase, class I: GbCGDNIH1_1090.
6. D-Fructose 1,6-bisphosphate => D-Fructose 6-phosphate. D-Fructose 1,6-bisphosphate + H2O <=> D-Fructose 6-phosphate + Orthophosphate (R00762, EC 3.1.3.11). Catalysed by fructose-1,6-bisphosphatase II / sedoheptulose-1,7-bisphosphatase: GbCGDNIH1_1399.
7. D-Fructose 6-phosphate + D-Glyceraldehyde 3-phosphate <=> D-Erythrose 4-phosphate + D-Xylulose 5-phosphate. Reaction R01067 (GbCGDNIH1_0856), as in step 8 of module M00004.
8. D-Erythrose 4-phosphate + Glycerone phosphate => Sedoheptulose 1,7-bisphosphate. Sedoheptulose 1,7-bisphosphate <=> Glycerone phosphate + D-Erythrose 4-phosphate (R01829, EC 4.1.2.13). Catalysed by fructose-bisphosphate aldolase, class I: GbCGDNIH1_1090.
9. From the product of step 7: D-Erythrose 4-phosphate + D-Fructose 6-phosphate <=> Sedoheptulose 7-phosphate + D-Glyceraldehyde 3-phosphate. Reaction R08575 (GbCGDNIH1_0855), as in step 7 of module M00004.
10. From the product of step 8: Sedoheptulose 1,7-bisphosphate => Sedoheptulose 7-phosphate. Sedoheptulose 1,7-bisphosphate + H2O <=> Sedoheptulose 7-phosphate + Orthophosphate (R01845, EC 3.1.3.11, 3.1.3.37). Catalysed by fructose-1,6-bisphosphatase II / sedoheptulose-1,7-bisphosphatase: GbCGDNIH1_1399.
11. Sedoheptulose 7-phosphate + D-Glyceraldehyde 3-phosphate <=> D-Ribose 5-phosphate + D-Xylulose 5-phosphate. Reaction R01641 (GbCGDNIH1_0856), as in step 6 of module M00004.
12. D-Ribose 5-phosphate <=> D-Ribulose 5-phosphate. Reaction R01056 (GbCGDNIH1_0858), as in step 5 of module M00004.
13. From the product of step 11: D-Xylulose 5-phosphate <=> D-Ribulose 5-phosphate. Reaction R01529 (GbCGDNIH1_2141), as in step 4 of module M00004.
14. D-Ribulose 5-phosphate => D-Ribulose 1,5-bisphosphate. ATP + D-Ribulose 5-phosphate <=> ADP + D-Ribulose 1,5-bisphosphate (R01523, EC 2.7.1.19). Catalysed by phosphoribulokinase: GbCGDNIH1_2139.

Glycolysis (Embden-Meyerhof pathway), glucose => pyruvate (module M00001, partly present)
1. alpha-D-Glucose => alpha-D-Glucose 6-phosphate. ATP + alpha-D-Glucose <=> ADP + alpha-D-Glucose 6-phosphate (R01786, EC 2.7.1.2). Catalysed by glucokinase: GbCGDNIH1_0980. Alternatively: Polyphosphate + alpha-D-Glucose <=> Polyphosphate + alpha-D-Glucose 6-phosphate (R02189, EC 2.7.1.63). Catalysed by polyphosphate glucokinase: GbCGDNIH1_0537.
2. alpha-D-Glucose 6-phosphate <=> D-Fructose 6-phosphate. Reaction R13199 (GbCGDNIH1_0855), as in step 9 of module M00004.
3. D-Fructose 6-phosphate => D-Fructose 1,6-bisphosphate. Reaction R00756 or R05805. No gene is listed for this step.
4. D-Fructose 1,6-bisphosphate <=> Glycerone phosphate + D-Glyceraldehyde 3-phosphate. Reaction R01068 (GbCGDNIH1_1090), as in step 5 of module M00165.
5. Glycerone phosphate <=> D-Glyceraldehyde 3-phosphate. Reaction R01015 (GbCGDNIH1_0826), as in step 1 of module M00002.
6. D-Glyceraldehyde 3-phosphate <=> 3-Phospho-D-glyceroyl phosphate. Reaction R01061 (GbCGDNIH1_0311), as in step 2 of module M00002.
7. 3-Phospho-D-glyceroyl phosphate <=> 3-Phospho-D-glycerate. Reaction R01512 (GbCGDNIH1_0312), as in step 3 of module M00002.
8. 3-Phospho-D-glycerate <=> 2-Phospho-D-glycerate. Reaction R01518 (GbCGDNIH1_1712), as in step 4 of module M00002.
9. 2-Phospho-D-glycerate <=> Phosphoenolpyruvate. Reaction R00658 (GbCGDNIH1_1181), as in step 5 of module M00346.
10. Phosphoenolpyruvate => Pyruvate. Reaction R00200 (GbCGDNIH1_0363), as in step 6 of module M00002.

Glycine cleavage system (module M00621, partly present)
1. Glycine + Lipoylprotein => [Protein]-S8-aminomethyldihydrolipoyllysine + CO2. Reaction R03425. No gene is listed for this step.
2. [Protein]-S8-aminomethyldihydrolipoyllysine + Tetrahydrofolate <=> Dihydrolipoylprotein + 5,10-Methylenetetrahydrofolate + Ammonia (R04125, EC 2.1.2.10). Catalysed by glycine cleavage system T protein (aminomethyltransferase): GbCGDNIH1_1824, GbCGDNIH1_1826.
3. Dihydrolipoylprotein => Lipoylprotein. Dihydrolipoylprotein + NAD+ <=> Lipoylprotein + NADH + H+ (R03815, EC 1.8.1.4). Catalysed by dihydrolipoyl dehydrogenase: GbCGDNIH1_1187, GbCGDNIH1_2066.
4. From the substrate of step 2: Glycine + Tetrahydrofolate => Ammonia + 5,10-Methylenetetrahydrofolate. Glycine + Tetrahydrofolate + NAD+ <=> 5,10-Methylenetetrahydrofolate + Ammonia + CO2 + NADH + H+ (R01221, EC 1.4.1.27). Catalysed by dihydrolipoyl dehydrogenase: GbCGDNIH1_1187, GbCGDNIH1_2066; glycine cleavage system T protein (aminomethyltransferase): GbCGDNIH1_1824, GbCGDNIH1_1826.

Serine biosynthesis, glycerate-3P => serine (module M00020, partly present)
1. 3-Phospho-D-glycerate => 3-Phosphonooxypyruvate. Reaction R01513. No gene is listed for this step.
2. 3-Phosphonooxypyruvate => O-Phospho-L-serine. O-Phospho-L-serine + 2-Oxoglutarate <=> 3-Phosphonooxypyruvate + L-Glutamate (R04173, EC 2.6.1.52). Catalysed by phosphoserine aminotransferase: GbCGDNIH1_0840.
3. O-Phospho-L-serine => L-Serine. O-Phospho-L-serine + H2O <=> L-Serine + Orthophosphate (R00582, EC 3.1.3.3). Catalysed by phosphoserine phosphatase: GbCGDNIH1_1483.

Further reactions
- Acetyl-CoA => Malonyl-CoA. ATP + Acetyl-CoA + HCO3- <=> ADP + Orthophosphate + Malonyl-CoA (R00742, EC 6.4.1.2). Catalysed by acetyl-CoA carboxylase, biotin carboxylase subunit: GbCGDNIH1_1957; acetyl-CoA carboxylase carboxyl transferase subunit alpha: GbCGDNIH1_0618; acetyl-CoA carboxylase carboxyl transferase subunit beta: GbCGDNIH1_2013; acetyl-CoA carboxylase biotin carboxyl carrier protein: GbCGDNIH1_1958.
- Propanoyl-CoA <=> L-erythro-3-Methylmalyl-CoA. Propanoyl-CoA + Glyoxylate <=> L-erythro-3-Methylmalyl-CoA (R00934, EC 4.1.3.24). Catalysed by malyl-CoA/(S)-citramalyl-CoA lyase: GbCGDNIH1_0055.
- (3S)-Citramalyl-CoA <=> Acetyl-CoA + Pyruvate (R00237, EC 4.1.3.25). Catalysed by malyl-CoA/(S)-citramalyl-CoA lyase: GbCGDNIH1_0055.
- Acetoacetyl-CoA <=> Acetyl-CoA. 2 Acetyl-CoA <=> CoA + Acetoacetyl-CoA (R00238, EC 2.3.1.9). Catalysed by acetyl-CoA C-acetyltransferase: GbCGDNIH1_0447.
- Acetoacetyl-CoA <=> (R)-3-Hydroxybutanoyl-CoA. (R)-3-Hydroxybutanoyl-CoA + NADP+ <=> Acetoacetyl-CoA + NADPH + H+ (R01977, EC 1.1.1.36). Catalysed by acetoacetyl-CoA reductase: GbCGDNIH1_0449.
- Pyruvate => Phosphoenolpyruvate. ATP + Pyruvate + Orthophosphate <=> AMP + Phosphoenolpyruvate + Diphosphate (R00206, EC 2.7.9.1). Catalysed by pyruvate, orthophosphate dikinase: GbCGDNIH1_2098.
- Hydrogen peroxide => Oxygen. 2 Hydrogen peroxide <=> Oxygen + 2 H2O (R00009, EC 1.11.1.6). Catalysed by catalase: GbCGDNIH1_1598, GbCGDNIH1_1615, GbCGDNIH1_1969.
- Glyoxylate + L-Glutamate => 2-Oxoglutarate + Glycine. Glycine + 2-Oxoglutarate <=> Glyoxylate + L-Glutamate (R00372, EC 2.6.1.44). Catalysed by alanine-glyoxylate transaminase / serine-glyoxylate transaminase / serine-pyruvate transaminase: GbCGDNIH1_0048.
- Glyoxylate => Glycine. L-Alanine + Glyoxylate <=> Pyruvate + Glycine (R00369, EC 2.6.1.44). Catalysed by alanine-glyoxylate transaminase / serine-glyoxylate transaminase / serine-pyruvate transaminase: GbCGDNIH1_0048.
- (S)-Malate <=> Pyruvate. (S)-Malate + NAD+ <=> Pyruvate + CO2 + NADH + H+ (R00214, EC 1.1.1.38). Catalysed by malate dehydrogenase (oxaloacetate-decarboxylating): GbCGDNIH1_2016.
- CO2 <=> Formylmethanofuran. Formylmethanofuran + 2 Oxidized ferredoxin + H2O <=> Methanofuran + 2 Reduced ferredoxin + CO2 + 2 H+ (R03015, EC 1.2.7.12). Catalysed by formylmethanofuran dehydrogenase subunit A: GbCGDNIH1_0779; formylmethanofuran dehydrogenase subunit B: GbCGDNIH1_0778; formylmethanofuran dehydrogenase subunit C: GbCGDNIH1_0781.
- Formylmethanofuran => 5-Formyl-5,6,7,8-tetrahydromethanopterin. Formylmethanofuran + 5,6,7,8-Tetrahydromethanopterin <=> Methanofuran + 5-Formyl-5,6,7,8-tetrahydromethanopterin (R03390, EC 2.3.1.101). Catalysed by formylmethanofuran--tetrahydromethanopterin N-formyltransferase: GbCGDNIH1_0780.
- 5-Formyl-5,6,7,8-tetrahydromethanopterin <=> 5,10-Methenyltetrahydromethanopterin. 5,10-Methenyltetrahydromethanopterin + H2O <=> 5-Formyl-5,6,7,8-tetrahydromethanopterin + H+ (R03464, EC 3.5.4.27). Catalysed by methenyltetrahydromethanopterin cyclohydrolase: GbCGDNIH1_0773.
- Acetate => Acetyl-CoA. ATP + Acetate + CoA <=> AMP + Diphosphate + Acetyl-CoA (R00235, EC 6.2.1.1). Catalysed by acetyl-CoA synthetase: GbCGDNIH1_0265.
- Formate + Tetrahydrofolate => 10-Formyltetrahydrofolate. Tetrahydrofolate + Formate + ATP <=> ADP + Orthophosphate + 10-Formyltetrahydrofolate (R00943, EC 6.3.4.3). Catalysed by formate--tetrahydrofolate ligase: GbCGDNIH1_0047.
- 10-Formyltetrahydrofolate => 5,10-Methenyltetrahydrofolate. 5,10-Methenyltetrahydrofolate + H2O <=> 10-Formyltetrahydrofolate + H+ (R01655, EC 3.5.4.9). Catalysed by methenyltetrahydrofolate cyclohydrolase: GbCGDNIH1_0051.
- 5,10-Methylenetetrahydrofolate => 5-Methyltetrahydrofolate. 5-Methyltetrahydrofolate + NAD+ <=> 5,10-Methylenetetrahydrofolate + NADH + H+ (R07168, EC 1.5.1.54). Catalysed by methylenetetrahydrofolate reductase (NADH): GbCGDNIH1_0206.
- Methanol => Formaldehyde. Methanol + 2 Ferricytochrome cL <=> Formaldehyde + 2 Ferrocytochrome cL + 2 H+ (R01146, EC 1.1.2.7). Catalysed by methanol dehydrogenase (cytochrome c) subunit 1: GbCGDNIH1_0344; methanol dehydrogenase (cytochrome c) subunit 2: GbCGDNIH1_0347.
- D-Ribose 5-phosphate <=> 5-Phospho-alpha-D-ribose 1-diphosphate. ATP + D-Ribose 5-phosphate <=> AMP + 5-Phospho-alpha-D-ribose 1-diphosphate (R01049, EC 2.7.6.1). Catalysed by ribose-phosphate pyrophosphokinase: GbCGDNIH1_2314.
- (Z)-But-2-ene-1,2,3-tricarboxylate <=> (2S,3R)-3-Hydroxybutane-1,2,3-tricarboxylate. (2S,3R)-3-Hydroxybutane-1,2,3-tricarboxylate <=> (Z)-But-2-ene-1,2,3-tricarboxylate + H2O (R04425, EC 4.2.1.99). Catalysed by aconitate hydratase A / 2-methylisocitrate dehydratase: GbCGDNIH1_0404.
- Pyruvate => Acetyl-CoA. Pyruvate + CoA + NAD+ <=> Acetyl-CoA + CO2 + NADH + H+ (R00209, EC 1.2.1.104). Catalysed by pyruvate dehydrogenase E1 component subunit alpha: GbCGDNIH1_1183; pyruvate dehydrogenase E1 component subunit beta: GbCGDNIH1_1184; dihydrolipoyl dehydrogenase: GbCGDNIH1_1187, GbCGDNIH1_2066; pyruvate dehydrogenase E2 component (dihydrolipoyllysine-residue acetyltransferase): GbCGDNIH1_1185.
- (S)-3-Hydroxybutanoyl-CoA <=> Acetoacetyl-CoA. (S)-3-Hydroxybutanoyl-CoA + NADP+ <=> Acetoacetyl-CoA + NADPH + H+ (R01976, EC 1.1.1.157). Catalysed by 3-hydroxybutyryl-CoA dehydrogenase: GbCGDNIH1_2092.
- 2-Oxoglutarate => Succinyl-CoA. 2-Oxoglutarate + CoA + NAD+ <=> Succinyl-CoA + CO2 + NADH + H+ (R08549, EC 1.2.1.105). Catalysed by 2-oxoglutarate dehydrogenase E1 component: GbCGDNIH1_2068; dihydrolipoyl dehydrogenase: GbCGDNIH1_1187, GbCGDNIH1_2066; 2-oxoglutarate dehydrogenase E2 component (dihydrolipoamide succinyltransferase): GbCGDNIH1_2067.
- alpha-D-Glucose 6-phosphate <=> beta-D-Fructose 6-phosphate (R02740, EC 5.3.1.9). Catalysed by transaldolase / glucose-6-phosphate isomerase: GbCGDNIH1_0855.
- L-Serine => Ammonia + Pyruvate. L-Serine <=> Pyruvate + Ammonia (R00220, EC 4.3.1.17, 4.3.1.19). Catalysed by L-serine dehydratase: GbCGDNIH1_0078; threonine dehydratase: GbCGDNIH1_2290.
- Formylmethanofuran => Formate. Formylmethanofuran + H2O <=> Formate + Methanofuran (R08060, EC 1.2.7.12). Catalysed by formylmethanofuran dehydrogenase subunit A: GbCGDNIH1_0779; formylmethanofuran dehydrogenase subunit B: GbCGDNIH1_0778; formylmethanofuran dehydrogenase subunit C: GbCGDNIH1_0781.
- Formate => CO2. Formate + NAD+ <=> H+ + CO2 + NADH (R00519, EC 1.17.1.9). Catalysed by formate dehydrogenase major subunit: GbCGDNIH1_1934; formate dehydrogenase iron-sulfur subunit: GbCGDNIH1_1933; formate dehydrogenase subunit delta: GbCGDNIH1_1936; formate dehydrogenase subunit gamma: GbCGDNIH1_1932.
- 5,10-Methylenetetrahydromethanopterin => 5,10-Methenyltetrahydromethanopterin. 5,10-Methylenetetrahydromethanopterin + NADP+ <=> 5,10-Methenyltetrahydromethanopterin + NADPH (R08059, EC 1.5.1.-). Catalysed by methylene-tetrahydromethanopterin dehydrogenase: GbCGDNIH1_0775.
- D-Gluconic acid => 6-Phospho-D-gluconate. ATP + D-Gluconic acid <=> ADP + 6-Phospho-D-gluconate (R01737, EC 2.7.1.12). Catalysed by gluconokinase: GbCGDNIH1_0859.
- Formaldehyde => 5,10-Methylenetetrahydromethanopterin. 5,6,7,8-Tetrahydromethanopterin + Formaldehyde <=> 5,10-Methylenetetrahydromethanopterin + H2O (R08058, EC 4.2.1.147). Catalysed by 5,6,7,8-tetrahydromethanopterin hydro-lyase: GbCGDNIH1_0524, GbCGDNIH1_0770.
- Formamide => Formate + Ammonia. Formamide + H2O <=> Formate + Ammonia (R00524, EC 3.5.1.49). Catalysed by formamidase: GbCGDNIH1_1831.

Modules complete in this genome
- Cysteine biosynthesis, serine => cysteine (M00021)
- Formaldehyde assimilation, serine pathway (M00346)
- Citrate cycle, first carbon oxidation, oxaloacetate => 2-oxoglutarate (M00010)
- Citrate cycle, second carbon oxidation, 2-oxoglutarate => oxaloacetate (M00011)
- Glyoxylate cycle (M00012)
- Glycolysis, core module involving three-carbon compounds (M00002)
- Pentose phosphate pathway (Pentose phosphate cycle) (M00004)
- PRPP biosynthesis, ribose-5P => PRPP (M00005)
- Pentose phosphate pathway, oxidative phase, glucose-6P => ribulose-5P (M00006)
- Pentose phosphate pathway, non-oxidative phase, fructose-6P => ribose-5P (M00007)
- Entner-Doudoroff pathway, glucose-6P => glyceraldehyde-3P + pyruvate (M00008)
- Citrate cycle (TCA cycle, Krebs cycle) (M00009)
- CAM (Crassulacean acid metabolism), dark (M00168)
- Pyruvate oxidation, pyruvate => acetyl-CoA (M00307)
